One subsystem of EMBL GEMs Adlercreutzia equolifaciens DSM 19450, a genome-scale metabolic model of Adlercreutzia equolifaciens DSM 19450: 11 reactions and 9 genes.
The model file names no subsystems; reactions are grouped by the subsystem or pathway that their identifiers have in BiGG, VMH, KEGG or MetaCyc, so a group may be only a fragment of its pathway.

1. Citramalate synthase
   Acetyl-CoA + H2O + Pyruvate -> Coenzyme A + H+ + Citramalate  (cytosol)
   Genes: cimA [WP_022739637_1]

2. Citramalate dehydratase
   Citramalate <-> H2O + Citraconate  (cytosol)

3. 3-methylmalate hydratase, EC 4.2.1.35
   H2O + Citraconate <-> D-erythro-3-Methylmalate  (cytosol)

4. 3-methylmalate dehydrogenase, EC 1.1.1
   Nicotinamide adenine dinucleotide + D-erythro-3-Methylmalate -> H+ + Nicotinamide adenine dinucleotide - reduced + 2-methyl-3-oxosuccinate  (cytosol)
   Genes: leuB [WP_022740635_1]

5. 2-methyl-3-oxosuccinate decarboxylation, EC 4.1.1.3
   H+ + 2-methyl-3-oxosuccinate -> 2-Oxobutanoate + CO2  (cytosol)
   Genes: none (spontaneous)

6. LL-diaminopimelate aminotransferase, EC 2.6.1.83
   LL-2,6-Diaminoheptanedioate + 2-Oxoglutarate -> L-Glutamate + H+ + H2O + 2,3,4,5-Tetrahydrodipicolinate  (cytosol)
   Genes: AEQU_RS02095 [WP_022739272_1]

7. Ornithine transacetylase, EC 2.3.1.35
   N2-Acetyl-L-ornithine + L-Glutamate <-> N-Acetyl-L-glutamate + Ornithine  (cytosol)
   Genes: argJ [WP_041714313_1]

8. Phenylacetate-CoA ligase (hydroxyphenylacetate), EC 6.2.1.-
   ATP + Coenzyme A + 4-Hydroxyphenylacetate -> AMP + Diphosphate + 4 Hydroxyphenylacetyl CoA C29H42N7O18P3S  (cytosol)
   Genes: AEQU_RS05250 [WP_022739887_1] or AEQU_RS11000 [WP_022741602_1] or WP_041715114.1

9. Phenylacetate-CoA ligase (indoleacetate)
   ATP + Coenzyme A + Indole 3 acetate -> AMP + Diphosphate + S-2-(indol-3-yl)acetyl-CoA  (cytosol)
   Genes: AEQU_RS05250 [WP_022739887_1] or AEQU_RS11000 [WP_022741602_1] or WP_041715114.1

10. Pyridoxal-5-phosphate synthase
   Glyceraldehyde 3-phosphate + L-Glutamine + Alpha-D-Ribose 5-phosphate -> L-Glutamate + H+ + 3 H2O + Phosphate + Pyridoxal 5'-phosphate  (cytosol)
   Genes: pdxT [WP_022739259_1] and WP_022739260.1

11. Phosphoserine:homoserine phosphotransferase
   L-Homoserine + O-Phospho-L-serine -> O-Phospho-L-homoserine + L-Serine  (cytosol)

Subsystem: Amino Acid Metabolism